De Novo Triacylglycerol Biosynthesis TG(a-25:0/a-21:0/12:0) (PW164974)

Organism: Bos taurus
Category: Metabolic
Propagated by homology from PW040104

Reactions among these elements:
1. Dihydroxyacetone phosphate + NADH => Glycerol 3-phosphate + NAD; catalysed by Glycerol-3-phosphate dehydrogenase [NAD(+)], cytoplasmic (GPD1)
2. Anteisopentacosanoyl-CoA + Glycerol 3-phosphate => Coenzyme A + LysoPA(a-25:0/0:0); catalysed by Glycerol-3-phosphate acyltransferase (GNPAT)
3. LysoPA(a-25:0/0:0) + Anteisoheneicosanoyl-CoA => Coenzyme A + PA(a-25:0/a-21:0); catalysed by 1-Acyl-sn-glycerol-3-phosphate acyltransferase
4. PA(a-25:0/a-21:0) + Water => DG(a-25:0/a-21:0/0:0) + Phosphate; catalysed by Phosphatidate phosphatase
5. DG(a-25:0/a-21:0/0:0) + Lauroyl-CoA => TG(a-25:0/a-21:0/12:0) + Coenzyme A; catalysed by Diacylglycerol O-acyltransferase

Proteins:
Glycerol-3-phosphate dehydrogenase [NAD(+)], cytoplasmic (GPD1, Q5EA88)

Metabolites:
Anteisoheneicosanoyl-CoA; Anteisopentacosanoyl-CoA; Coenzyme A; DG(a-25:0/a-21:0/0:0); Dihydroxyacetone phosphate; Glycerol 3-phosphate; Hydrogen Ion; Lauroyl-CoA; LysoPA(a-25:0/0:0); NAD; NADH; PA(a-25:0/a-21:0); Phosphate; TG(a-25:0/a-21:0/12:0); Water

Summary:
A triglyceride (TG, triacylglycerol, TAG, or triacylglyceride) is an ester derived from glycerol and three fatty acids. Triglycerides are the main constituents of body fat in humans and other animals, as well as vegetable fat. They are also present in the blood to enable the bidirectional transference of adipose fat and blood glucose from the liver, and are a major component of human skin oils. (Wikipedia) De novo biosynthesis of triglycerides is also known as the phosphatidic acid pathway, and it is mainly associated with the liver and adipose tissue. All membrane-localized enzymes are coloured dark green in the image. First, dihydroxyacetone phosphate (or glycerone phosphate) from glycolysis is used by the cytosolic enzyme glycerol-3-phosphate dehydrogenase [NAD(+)] to synthesize sn-glycerol 3-phosphate. Second, the mitochondrial outer membrane enzyme glycerol-3-phosphate acyltransferase esterifies an acyl-group to the sn-1 position of sn-glycerol 3-phosphate to form 1-acyl-sn-glycerol 3-phosphate (lysophosphatidic acid or LPA). The next three steps are localized to the endoplasmic reticulum membrane. The enzyme 1-acyl-sn-glycerol-3-phosphate acyltransferase converts LPA into phosphatidic acid (1,2-diacyl-sn-glycerol 3-phosphate) by esterifying an acyl-group to the sn-2 position of the glycerol backbone. Next, magnesium-dependent phosphatidate phosphatase catalyzes the conversion of phosphatidic acid into diacylglycerol. Last, the enzyme diacylglycerol O-acyltransferase synthesizes triacylglycerol from diacylglycerol and a fatty acyl-CoA.